One subsystem of Path2Models BMID000000142410, a genome-scale metabolic model of Corynebacterium glutamicum (strain ATCC 13032 / K051): 1 reaction and 2 genes.
The model assigns no subsystems; reactions are grouped by the KEGG pathway of their KEGG reaction, so a group may be only a fragment of its pathway. Arrows are two-way because the pipeline did not curate directions.

- H(+) + malonyl-CoA(5-) + ADP + phosphate <-> acetyl-CoA(4-) + ATP + bicarbonate in the intracellular. Acetyl-CoA:carbon-dioxide ligase (ADP-forming) (EC 6.4.1.2), encoded by WA5_0797 or WA5_0670.

Genes: WA5_0797, WA5_0670

Subsystem: Tetracycline biosynthesis